Glyoxylate and dicarboxylate metabolism in [Eubacterium] sp. 2789STDY5834909 (metagenomic species pangenome msp_0674)
Subsystem of Gut microbiome atlas model msp_0674, a genome-scale metabolic model of [Eubacterium] sp. 2789STDY5834909 (metagenomic species pangenome msp_0674). It holds 8 reactions.
The model file names no subsystems; reactions are grouped by the subsystem or pathway that their identifiers have in BiGG, VMH, KEGG or MetaCyc, so a group may be only a fragment of its pathway.

1. 4-Hydroxy-2-oxoglutarate glyoxylate-lyase, EC 4.1.3.16, 4.1.1.3, 4.1.2.14
   4-Hydroxy-2-oxoglutarate => Pyruvate + Glyoxalate  (cytosol)

2. Glycolate:NADP+ oxidoreductase, EC 1.1.1.79, 1.1.1.26
   NADPH + Glyoxalate + H+ => NADP + Glycolate  (cytosol)

3. (S)-2-Hydroxy-acid:oxygen 2-oxidoreductase, EC 1.1.3.15
   O2 + Glycolate => H2O2 + Glyoxalate  (cytosol)

4. Glycolate:NAD+ oxidoreductase, EC 1.1.1.26, 1.1.1.29
   NADH + Glyoxalate + H+ => NAD + Glycolate  (cytosol)

5. Formate:NAD+ oxidoreductase, EC 1.2.1.2
   NAD + Formate => NADH + CO2  (cytosol)

6. 2-Phosphoglycolate phosphohydrolase, EC 3.1.3.18
   H2O + 2-Phosphoglycolate => Phosphate + H+ + Glycolate  (cytosol)

7. Glycol:NAD+ oxidoreductase, EC 1.1.1.77
   NAD + 1,2-Ethanediol <=> NADH + H+ + Glycolaldehyde  (cytosol)

8. L-Glutamate:ferredoxin oxidoreductase (transaminating), EC 1.4.7.1
   2-Oxoglutarate + L-Glutamine + 2 H+ + 2 Reducedferredoxin => 2 L-Glutamate + 2 Oxidizedferredoxin  (cytosol)